A KEGG organism pathway
Organism: Burkholderia pseudomallei NCTC 13179 (Prokaryotes > Bacteria > Betaproteobacteria > Burkholderia)
Genes are placed on KEGG's reference pathway by orthology. The organism may not use every step.

Reactions
UDP-glucose => UDP-glucuronate. UDP-glucose + H2O + 2 NAD+ <=> UDP-glucuronate + 2 NADH + 2 H+ (R00286, EC 1.1.1.22). Catalysed by UDPglucose 6-dehydrogenase: BBK_4564, BBK_2435.
L-Gulonate <=> L-Gulono-1,4-lactone. L-Gulono-1,4-lactone + H2O <=> L-Gulonate (R02933, EC 3.1.1.17). Catalysed by gluconolactonase: BBK_5174.
L-Galactose => L-Galactono-1,4-lactone. L-Galactose + NAD+ <=> L-Galactono-1,4-lactone + NADH + H+ (R07675, EC 1.1.1.122). Catalysed by D-threo-aldose 1-dehydrogenase: pld1 (BBK_3703).
D-Glucuronolactone <=> D-Glucarate. D-Glucuronolactone + NAD+ + 2 H2O <=> D-Glucarate + NADH + H+ (R02957, EC 1.2.1.3). Catalysed by aldehyde dehydrogenase (NAD+): BBK_497, BBK_3049.
2,5-Dioxopentanoate <=> 2-Oxoglutarate. 2,5-Dioxopentanoate + NADP+ + H2O <=> 2-Oxoglutarate + NADPH + H+ (R00264, EC 1.2.1.26, 1.2.1.3). Catalysed by aldehyde dehydrogenase (NAD+): BBK_497, BBK_3049; 2,5-dioxopentanoate dehydrogenase: BBK_5541, BBK_5173.
5-Dehydro-4-deoxy-D-glucarate <=> 2-Hydroxy-3-oxopropanoate + Pyruvate. 5-Dehydro-4-deoxy-D-glucarate <=> Pyruvate + 2-Hydroxy-3-oxopropanoate (R02754, EC 4.1.2.20). Catalysed by 2-dehydro-3-deoxyglucarate aldolase: garL (BBK_1291).
2-Hydroxy-3-oxopropanoate + Pyruvate <=> 2-Dehydro-3-deoxy-D-glucarate (R03277, EC 4.1.2.20). Catalysed by 2-dehydro-3-deoxyglucarate aldolase: garL.
L-Arabinono-1,4-lactone <=> L-Arabinonate. L-Arabinono-1,4-lactone + H2O <=> L-Arabinonate (R02526, EC 3.1.1.15). Catalysed by L-arabinonolactonase: BBK_3665.

The pathway described above: Ascorbate and aldarate metabolism - Burkholderia pseudomallei NCTC 13179
KEGG pathway bpk00053
Class: Metabolism > Carbohydrate metabolism
